Biosynthesis of secondary metabolites - Abrus precatorius (Indian licorice) (part 5 of 6)
KEGG pathway aprc01110
Organism: Abrus precatorius (Indian licorice) (Eukaryotes > Plants > Eudicots > Pea family)
Projected from a reference pathway through KEGG orthologs, so not all of it need apply to this organism.

Further reactions:
  Links Triacylglycerol and 1,2-Diacyl-sn-glycerol. Triacylglycerol + CoA <=> 1,2-Diacyl-sn-glycerol + Acyl-CoA (R02251, EC 2.3.1.20). Catalysed by diacylglycerol O-acyltransferase 1: 113846417, 113870784; diacylglycerol O-acyltransferase 2, plant: 113857400, 113869488; diacylglycerol O-acyltransferase 3, plant: 113846721; diacylglycerol/phytol O-acyltransferase: 113861568, 113862001.
  Links 1,2-Diacyl-sn-glycerol and Sulfoquinovosyldiacylglycerol. UDP-6-sulfoquinovose + 1,2-Diacyl-sn-glycerol <=> Sulfoquinovosyldiacylglycerol + UDP (R06867). Catalysed by sulfoquinovosyltransferase: 113849250.
  Phosphatidylcholine <=> (9Z,12Z,15Z)-Octadecatrienoic acid. Phosphatidylcholine + H2O <=> 1-Acyl-sn-glycero-3-phosphocholine + (9Z,12Z,15Z)-Octadecatrienoic acid (R07859, EC 3.1.1.4). Catalysed by secretory phospholipase A2: 113853973, 113867855; TAG lipase / steryl ester hydrolase / phospholipase A2 / LPA acyltransferase: 113861516, 113873028.
  Phosphatidylcholine <=> (9Z,12Z,15Z)-Octadecatrienoic acid. Phosphatidylcholine + H2O <=> 2-Acyl-sn-glycero-3-phosphocholine + (9Z,12Z,15Z)-Octadecatrienoic acid (R07860, EC 3.1.1.32). Catalysed by phospholipase A1: 113850814, 113862511, 113862512, 113862513; phospholipase A1: 113857580, 113863663.
  Phosphatidylethanolamine <=> 1,2-Diacyl-sn-glycerol. Phosphatidylethanolamine + H2O <=> 1,2-Diacyl-sn-glycerol + Ethanolamine phosphate (R02052, EC 3.1.4.3). Catalysed by phospholipase C: 113849430, 113850657, 113851472, 113852855, 113856737.
  Phosphatidyl-N-methylethanolamine <=> Phosphatidyl-N-dimethylethanolamine. S-Adenosyl-L-methionine + Phosphatidyl-N-methylethanolamine <=> S-Adenosyl-L-homocysteine + Phosphatidyl-N-dimethylethanolamine (R03424, EC 2.1.1.71). Catalysed by phosphatidyl-N-methylethanolamine N-methyltransferase: 113857092.
  Phosphatidyl-N-dimethylethanolamine <=> Phosphatidylcholine. S-Adenosyl-L-methionine + Phosphatidyl-N-dimethylethanolamine <=> S-Adenosyl-L-homocysteine + Phosphatidylcholine (R01320, EC 2.1.1.71). Catalysed by phosphatidyl-N-methylethanolamine N-methyltransferase: 113857092.
  Phosphatidylethanolamine <=> 1,2-Diacyl-sn-glycerol. CDP-ethanolamine + 1,2-Diacyl-sn-glycerol <=> CMP + Phosphatidylethanolamine (R02057, EC 2.7.8.1). Catalysed by ethanolaminephosphotransferase: 113868883.
  Phosphatidylserine <=> Phosphatidylethanolamine. Phosphatidylethanolamine + L-Serine <=> Phosphatidylserine + Ethanolamine (R07376, EC 2.7.8.29). Catalysed by phosphatidylserine synthase 2: 113872112.
  ADP <=> ATP. ATP + NDP <=> ADP + Nucleoside triphosphate (R00331, EC 2.7.4.6). Catalysed by nucleoside-diphosphate kinase: 113848953, 113849366.
  L-Ornithine <=> L-Glutamate 5-semialdehyde. L-Ornithine + 2-Oxoglutarate <=> L-Glutamate 5-semialdehyde + L-Glutamate (R00667, EC 2.6.1.13). Catalysed by ornithine--oxo-acid transaminase: 113855081.
  L-Glutamate 5-semialdehyde <=> L-Glutamyl 5-phosphate. L-Glutamate 5-semialdehyde + Orthophosphate + NADP+ <=> L-Glutamyl 5-phosphate + NADPH + H+ (R03313, EC 1.2.1.41). Catalysed by delta-1-pyrroline-5-carboxylate synthetase: 113850349, 113851444, 113860934.
  N-Acetyl-L-glutamate 5-semialdehyde <=> N-Acetyl-L-glutamate 5-phosphate. N-Acetyl-L-glutamate 5-semialdehyde + Orthophosphate + NADP+ <=> N-Acetyl-L-glutamate 5-phosphate + NADPH + H+ (R03443, EC 1.2.1.38). Catalysed by N-acetyl-gamma-glutamyl-phosphate reductase: 113869208.
  L-Ornithine <=> Putrescine. L-Ornithine <=> Putrescine + CO2 (R00670, EC 4.1.1.17). Catalysed by ornithine decarboxylase: 113866310.
  N-Methylputrescine <=> 1-Methylpyrrolinium. N-Methylputrescine + Oxygen + H+ <=> 1-Methylpyrrolinium + Hydrogen peroxide + Ammonia (R04027, EC 1.4.3.21). Catalysed by primary-amine oxidase: 113847759, 113847913, 113854094, 113858463, 113868749, 113868790, 113871841, 113872511, 113873683.
  S-Adenosylmethioninamine + Putrescine <=> Spermidine. S-Adenosylmethioninamine + Putrescine <=> 5'-Methylthioadenosine + Spermidine (R01920, EC 2.5.1.16). Catalysed by spermidine synthase: 113851419, 113857909, 113868436, 113868857, 113874828.
  sn-Glycerol 3-phosphate <=> Glycerone phosphate. sn-Glycerol 3-phosphate + NAD+ <=> Glycerone phosphate + NADH + H+ (R00842, EC 1.1.1.8). Catalysed by glycerol-3-phosphate dehydrogenase (NAD+): 113847830, 113859064, 113861921, 113865360, 113867806.
  sn-Glycerol 3-phosphate <=> Glycerone phosphate. sn-Glycerol 3-phosphate + FAD <=> Glycerone phosphate + FADH2 (R00848, EC 1.1.5.3). Catalysed by glycerol-3-phosphate dehydrogenase: 113872692, 113872721.
  sn-Glycerol 3-phosphate <=> 1-Acyl-sn-glycerol 3-phosphate. sn-Glycerol 3-phosphate + Acyl-CoA <=> 1-Acyl-sn-glycerol 3-phosphate + CoA (R00851, EC 2.3.1.15). Catalysed by glycerol-3-phosphate O-acyltransferase 3/4: 113858316, 113868780; glycerol-3-phosphate acyltransferase: 113847347, 113847423, 113849622, 113849835, 113854201, 113863014, 113863420, 113873549, 113874346, 113874555.
  sn-Glycerol 3-phosphate <=> 2-Acyl-sn-glycerol 3-phosphate. sn-Glycerol 3-phosphate + Acyl-CoA <=> 2-Acyl-sn-glycerol 3-phosphate + CoA (R06872, EC 2.3.1.198). Catalysed by glycerol-3-phosphate acyltransferase: 113847347, 113847423, 113849622, 113849835, 113854201, 113863014, 113863420, 113873549, 113874346, 113874555.
  D-Ribulose 5-phosphate <=> D-Xylulose 5-phosphate (R01529, EC 5.1.3.1). Catalysed by ribulose-phosphate 3-epimerase: 113858585, 113863218, 113874895.
  4-Hydroxy-3-polyprenylbenzoate <=> 3,4-Dihydroxy-5-polyprenylbenzoate. 4-Hydroxy-3-polyprenylbenzoate + 2 Reduced [2Fe-2S] ferredoxin + Oxygen + 2 H+ <=> 3,4-Dihydroxy-5-polyprenylbenzoate + 2 Oxidized [2Fe-2S] ferredoxin + H2O (R08770, EC 1.14.15.45). Catalysed by 4-hydroxy-3-polyprenylbenzoate 5-hydroxylase / 2-methoxy-6-polyprenylphenol 4-hydroxylase: 113849204.
  3,4-Dihydroxy-5-polyprenylbenzoate <=> 3-Methoxy-4-hydroxy-5-polyprenylbenzoate. 3,4-Dihydroxy-5-polyprenylbenzoate + S-Adenosyl-L-methionine <=> 3-Methoxy-4-hydroxy-5-polyprenylbenzoate + S-Adenosyl-L-homocysteine (R08771, EC 2.1.1.114). Catalysed by polyprenyldihydroxybenzoate methyltransferase / 3-demethylubiquinol 3-O-methyltransferase: 113848185.
  3-Methoxy-4-hydroxy-5-polyprenylbenzoate <=> 2-Polyprenyl-6-methoxyphenol. 3-Methoxy-4-hydroxy-5-polyprenylbenzoate <=> 2-Polyprenyl-6-methoxyphenol + CO2 (R08772, EC 4.1.1.130). Catalysed by 4-hydroxy-3-methoxy-5-polyprenylbenzoate decarboxylase: 113869927.
  2-Polyprenyl-6-methoxyphenol <=> 2-Polyprenyl-6-methoxy-1,4-benzoquinone. 2-Polyprenyl-6-methoxyphenol + Oxygen <=> 2-Polyprenyl-6-methoxy-1,4-benzoquinone + H2O (R08773, EC 1.14.13.-). Catalysed by 4-hydroxy-3-polyprenylbenzoate 5-hydroxylase / 2-methoxy-6-polyprenylphenol 4-hydroxylase: 113849204.
  2-Polyprenyl-6-methoxy-1,4-benzoquinone <=> 2-Polyprenyl-3-methyl-6-methoxy-1,4-benzoquinone. 2-Polyprenyl-6-methoxy-1,4-benzoquinone + S-Adenosyl-L-methionine <=> 2-Polyprenyl-3-methyl-6-methoxy-1,4-benzoquinone + S-Adenosyl-L-homocysteine (R08774). Catalysed by 2-methoxy-6-polyprenyl-1,4-benzoquinol methylase: 113857247.
  2-Polyprenyl-3-methyl-5-hydroxy-6-methoxy-1,4-benzoquinone <=> Ubiquinone. 2-Polyprenyl-3-methyl-5-hydroxy-6-methoxy-1,4-benzoquinone + S-Adenosyl-L-methionine <=> Ubiquinone + S-Adenosyl-L-homocysteine (R08781, EC 2.1.1.64). Catalysed by polyprenyldihydroxybenzoate methyltransferase / 3-demethylubiquinol 3-O-methyltransferase: 113848185.
  Indolylmethylthiohydroximate <=> Indolylmethyl-desulfoglucosinolate. Indolylmethylthiohydroximate + UDP-glucose <=> Indolylmethyl-desulfoglucosinolate + UDP (R08164, EC 2.4.1.195). Catalysed by N-hydroxythioamide S-beta-glucosyltransferase: 113869779.
  D-Fructose 6-phosphate <=> D-Fructose 1,6-bisphosphate. ATP + D-Fructose 6-phosphate <=> ADP + D-Fructose 1,6-bisphosphate (R00756, EC 2.7.1.11). Catalysed by 6-phosphofructokinase 1: 113851008, 113853918, 113853927, 113858470, 113864283, 113868145, 113870443, 113871245, 113874623.
  D-Fructose 1,6-bisphosphate <=> Glycerone phosphate + D-Glyceraldehyde 3-phosphate (R01068, EC 4.1.2.13). Catalysed by fructose-bisphosphate aldolase, class I: 113845869, 113861111, 113864872, 113865608, 113870863, 113872379, 113874889.
  D-Glyceraldehyde 3-phosphate <=> Glycerone phosphate (R01015, EC 5.3.1.1). Catalysed by triosephosphate isomerase (TIM): 113853669, 113860833, 113873664.
  D-Glyceraldehyde 3-phosphate <=> 3-Phospho-D-glyceroyl phosphate. D-Glyceraldehyde 3-phosphate + Orthophosphate + NAD+ <=> 3-Phospho-D-glyceroyl phosphate + NADH + H+ (R01061, EC 1.2.1.12). Catalysed by glyceraldehyde 3-phosphate dehydrogenase (phosphorylating): 113851533, 113853054, 113853914, 113862844, 113867643.
  D-Glyceraldehyde 3-phosphate + D-Fructose 6-phosphate <=> D-Erythrose 4-phosphate + D-Xylulose 5-phosphate. D-Fructose 6-phosphate + D-Glyceraldehyde 3-phosphate <=> D-Erythrose 4-phosphate + D-Xylulose 5-phosphate (R01067, EC 2.2.1.1). Catalysed by transketolase: 113849319, 113872668.
  D-Glyceraldehyde 3-phosphate + Sedoheptulose 7-phosphate <=> D-Xylulose 5-phosphate + D-Ribose 5-phosphate. Sedoheptulose 7-phosphate + D-Glyceraldehyde 3-phosphate <=> D-Ribose 5-phosphate + D-Xylulose 5-phosphate (R01641, EC 2.2.1.1). Catalysed by transketolase: 113849319, 113872668.
  D-Ribose 5-phosphate <=> 5-Phospho-alpha-D-ribose 1-diphosphate. ATP + D-Ribose 5-phosphate <=> AMP + 5-Phospho-alpha-D-ribose 1-diphosphate (R01049, EC 2.7.6.1). Catalysed by ribose-phosphate pyrophosphokinase: 113848918, 113849691.
  D-Ribose 5-phosphate <=> D-Ribulose 5-phosphate (R01056, EC 5.3.1.6). Catalysed by ribose 5-phosphate isomerase A: 113853267, 113861578, 113865588, 113866084, 113873353.
  D-Glyceraldehyde 3-phosphate + Sedoheptulose 7-phosphate <=> D-Erythrose 4-phosphate + D-Fructose 6-phosphate. Sedoheptulose 7-phosphate + D-Glyceraldehyde 3-phosphate <=> D-Erythrose 4-phosphate + D-Fructose 6-phosphate (R08575, EC 2.2.1.2). Catalysed by transaldolase: 113849720, 113855721, 113861711.
  D-Fructose 6-phosphate <=> D-Fructose 1,6-bisphosphate. D-Fructose 1,6-bisphosphate + H2O <=> D-Fructose 6-phosphate + Orthophosphate (R00762, EC 3.1.3.11). Catalysed by fructose-1,6-bisphosphatase I: 113847609, 113858714, 113860964, 113868163, 113870915.
  D-Fructose 6-phosphate <=> D-Fructose 1,6-bisphosphate. Diphosphate + D-Fructose 6-phosphate <=> Orthophosphate + D-Fructose 1,6-bisphosphate (R00764, EC 2.7.1.90). Catalysed by diphosphate-dependent phosphofructokinase: 113846483, 113852483, 113870491.
  2-Oxoadipate <=> Glutaryl-CoA. 2-Oxoadipate + CoA + NAD+ <=> Glutaryl-CoA + CO2 + NADH + H+ (R01933, EC 1.2.1.-). Catalysed by dihydrolipoyl dehydrogenase: 113847044, 113847447, 113852947; 2-oxoglutarate dehydrogenase E2 component (dihydrolipoamide succinyltransferase): 113846339.
  L-2-Aminoadipate 6-semialdehyde <=> N6-(L-1,3-Dicarboxypropyl)-L-lysine. N6-(L-1,3-Dicarboxypropyl)-L-lysine + NAD+ + H2O <=> L-Glutamate + L-2-Aminoadipate 6-semialdehyde + NADH + H+ (R02313, EC 1.5.1.9). Catalysed by alpha-aminoadipic semialdehyde synthase: 113847964.
  N6-(L-1,3-Dicarboxypropyl)-L-lysine <=> L-Lysine. N6-(L-1,3-Dicarboxypropyl)-L-lysine + NADP+ + H2O <=> L-Lysine + 2-Oxoglutarate + NADPH + H+ (R00716, EC 1.5.1.8). Catalysed by alpha-aminoadipic semialdehyde synthase: 113847964.
  L-2-Aminoadipate <=> L-2-Aminoadipate 6-semialdehyde. L-2-Aminoadipate 6-semialdehyde + NAD+ + H2O <=> L-2-Aminoadipate + NADH + H+ (R03102, EC 1.2.1.31). Catalysed by aldehyde dehydrogenase family 7 member A1: 113866383.
  L-2-Aminoadipate <=> L-2-Aminoadipate 6-semialdehyde. L-2-Aminoadipate 6-semialdehyde + NADP+ + H2O <=> L-2-Aminoadipate + NADPH + H+ (R03103, EC 1.2.1.31). Catalysed by aldehyde dehydrogenase family 7 member A1: 113866383.
  Indole <=> L-Tryptophan. L-Serine + Indole <=> L-Tryptophan + H2O (R00674, EC 4.2.1.20). Catalysed by tryptophan synthase alpha chain: 113861546; tryptophan synthase beta chain: 113853996, 113854324, 113869497; tryptophan synthase beta chain: 113867727.
  S-Adenosyl-L-methionine <=> S-Adenosylmethioninamine. S-Adenosyl-L-methionine + H+ <=> S-Adenosylmethioninamine + CO2 (R00178, EC 4.1.1.50). Catalysed by S-adenosylmethionine decarboxylase: 113847971, 113852149, 113860758, 113868613, 113874661.
  Gibberellin A9 <=> Gibberellin A51. Gibberellin A9 + 2-Oxoglutarate + Oxygen <=> Gibberellin A51 + Succinate + CO2 (R06337, EC 1.14.11.13). Catalysed by gibberellin 2beta-dioxygenase: 113849491, 113851421, 113853186, 113855147, 113855871, 113856465, 113858992, 113861037, 113865247, 113865541, 113870123, 113871847, 113873515, 113874419, 113874701.
  Gibberellin A51 <=> Gibberellin A51-catabolite (R06343, EC 1.14.11.13). Catalysed by gibberellin 2beta-dioxygenase: 113849491, 113851421, 113853186, 113855147, 113855871, 113856465, 113858992, 113861037, 113865247, 113865541, 113870123, 113871847, 113873515, 113874419, 113874701.
  L-Arginine <=> Urea + L-Ornithine. L-Arginine + H2O <=> L-Ornithine + Urea (R00551, EC 3.5.3.1). Catalysed by arginase: 113849747.
  L-Arginine <=> Agmatine. L-Arginine <=> Agmatine + CO2 (R00566, EC 4.1.1.19). Catalysed by arginine decarboxylase: 113864520, 113865971.
  Agmatine <=> N-Carbamoylputrescine. Agmatine + H2O <=> N-Carbamoylputrescine + Ammonia (R01416, EC 3.5.3.12). Catalysed by agmatine deiminase: 113846591.
  Isocitrate <=> 2-Oxoglutarate. Isocitrate + NAD+ <=> 2-Oxoglutarate + CO2 + NADH + H+ (R00709, EC 1.1.1.41). Catalysed by isocitrate dehydrogenase (NAD+): 113858448, 113868932, 113872049.
  Isocitrate <=> Oxalosuccinate. Isocitrate + NADP+ <=> Oxalosuccinate + NADPH + H+ (R01899, EC 1.1.1.42). Catalysed by isocitrate dehydrogenase: 113848039, 113853746, 113867139.
  Oxalosuccinate <=> 2-Oxoglutarate. Oxalosuccinate <=> 2-Oxoglutarate + CO2 (R00268, EC 1.1.1.42). Catalysed by isocitrate dehydrogenase: 113848039, 113853746, 113867139.
  (S)-Malate <=> Fumarate. (S)-Malate <=> Fumarate + H2O (R01082, EC 4.2.1.2). Catalysed by fumarate hydratase, class II: 113872283.
  D-Glucose 1-phosphate <=> ADP-glucose. ADP-glucose + H2O <=> AMP + D-Glucose 1-phosphate (R00951, EC 3.6.1.21). Catalysed by ADP-sugar diphosphatase: 113850090.
  D-Glucose 1-phosphate <=> alpha-D-Glucose 6-phosphate (R00959, EC 5.4.2.2). Catalysed by phosphoglucomutase: 113853636, 113871030.
  alpha-D-Glucose 6-phosphate <=> beta-D-Glucose 6-phosphate (R02739, EC 5.1.3.15, 5.3.1.9). Catalysed by glucose-6-phosphate 1-epimerase: 113854056, 113857198, 113859082, 113861799, 113865341, 113867446, 113869445, 113869654; glucose-6-phosphate isomerase: 113846461, 113864656, 113867152.
  beta-D-Glucose 6-phosphate <=> D-Glucono-1,5-lactone 6-phosphate. beta-D-Glucose 6-phosphate + NADP+ <=> D-Glucono-1,5-lactone 6-phosphate + NADPH + H+ (R02736, EC 1.1.1.363, 1.1.1.49). Catalysed by glucose-6-phosphate 1-dehydrogenase: 113849012, 113860895, 113861247, 113867213.
  D-Glucono-1,5-lactone 6-phosphate <=> 6-Phospho-D-gluconate. D-Glucono-1,5-lactone 6-phosphate + H2O <=> 6-Phospho-D-gluconate (R02035, EC 3.1.1.31). Catalysed by 6-phosphogluconolactonase: 113852830, 113852846, 113867051, 113869478.
  6-Phospho-D-gluconate <=> D-Ribulose 5-phosphate. 6-Phospho-D-gluconate + NADP+ <=> D-Ribulose 5-phosphate + CO2 + NADPH + H+ (R01528, EC 1.1.1.44). Catalysed by 6-phosphogluconate dehydrogenase: 113854942, 113861308.
  6-Phospho-D-gluconate <=> D-Ribulose 5-phosphate. 6-Phospho-D-gluconate + NAD+ <=> D-Ribulose 5-phosphate + CO2 + NADH + H+ (R10221, EC 1.1.1.343). Catalysed by 6-phosphogluconate dehydrogenase: 113854942, 113861308.
  beta-D-Glucose 6-phosphate <=> D-Glucono-1,5-lactone 6-phosphate. beta-D-Glucose 6-phosphate + NAD+ <=> D-Glucono-1,5-lactone 6-phosphate + NADH + H+ (R10907, EC 1.1.1.363). Catalysed by glucose-6-phosphate 1-dehydrogenase: 113849012, 113860895, 113861247, 113867213.
  alpha-D-Glucose 6-phosphate <=> beta-D-Fructose 6-phosphate (R02740, EC 5.3.1.9). Catalysed by glucose-6-phosphate isomerase: 113846461, 113864656, 113867152.
  alpha-D-Glucose 6-phosphate <=> D-Fructose 6-phosphate (R13199, EC 5.3.1.9). Catalysed by glucose-6-phosphate isomerase: 113846461, 113864656, 113867152.
  D-Glucose 1-phosphate <=> D-Glucose 6-phosphate (R08639, EC 5.4.2.2). Catalysed by phosphoglucomutase: 113853636, 113871030.
  D-Glucose 6-phosphate <=> D-Glucose. ATP + D-Glucose <=> ADP + D-Glucose 6-phosphate (R00299, EC 2.7.1.1). Catalysed by hexokinase: 113847361, 113849722, 113854835, 113858108, 113867192, 113869561, 113869588.
  D-Gluconic acid <=> 6-Phospho-D-gluconate. ATP + D-Gluconic acid <=> ADP + 6-Phospho-D-gluconate (R01737, EC 2.7.1.12). Catalysed by gluconokinase: 113859203.
  D-Glucose 6-phosphate <=> D-Fructose 6-phosphate (R00771, EC 5.3.1.9). Catalysed by glucose-6-phosphate isomerase: 113846461, 113864656, 113867152.
  D-Glucose 6-phosphate <=> 1D-myo-Inositol 3-phosphate (R07324, EC 5.5.1.4). Catalysed by myo-inositol-1-phosphate synthase: 113851514, 113870932.
  1D-myo-Inositol 3-phosphate <=> myo-Inositol. 1D-myo-Inositol 3-phosphate + H2O <=> myo-Inositol + Orthophosphate (R01187, EC 3.1.3.25). Catalysed by myo-inositol-1(or 4)-monophosphatase: 113852426; inositol-phosphate phosphatase / L-galactose 1-phosphate phosphatase: 113846571, 113872664; inositol-phosphate phosphatase / L-galactose 1-phosphate phosphatase / histidinol-phosphatase: 113864744.
  1D-myo-Inositol 3-phosphate <=> myo-Inositol. ATP + myo-Inositol <=> ADP + 1D-myo-Inositol 3-phosphate (R07279, EC 2.7.1.64). Catalysed by 1D-myo-inositol 3-kinase: 113847491.
  Starch <=> D-Glucose 1-phosphate. Starch + Orthophosphate <=> Amylose + D-Glucose 1-phosphate (R02111, EC 2.4.1.1). Catalysed by glycogen phosphorylase: 113850214, 113859216, 113863030, 113867018; 4-alpha-glucanotransferase: 113847658, 113862638.
  Starch <=> Maltose + Dextrin. Starch <=> Dextrin + Maltose (R02112, EC 3.2.1.1, 3.2.1.2). Catalysed by alpha-amylase: 113847283, 113847757, 113860219, 113861187, 113869764, 113874114; beta-amylase: 113850130, 113854633, 113854649, 113857820, 113861200, 113867289, 113868408, 113868609.
  Maltodextrin <=> Maltose. Maltodextrin + H2O <=> Maltose (R11262, EC 3.2.1.1, 3.2.1.2). Catalysed by alpha-amylase: 113847283, 113847757, 113860219, 113861187, 113869764, 113874114; beta-amylase: 113850130, 113854633, 113854649, 113857820, 113861200, 113867289, 113868408, 113868609.
  alpha,alpha-Trehalose <=> D-Glucose. alpha,alpha-Trehalose + H2O <=> 2 D-Glucose (R00010, EC 3.2.1.28). Catalysed by alpha,alpha-trehalase: 113855073, 113857892.
  Naringenin <=> Eriodictyol. Naringenin + [Reduced NADPH---hemoprotein reductase] + Oxygen <=> Eriodictyol + [Oxidized NADPH---hemoprotein reductase] + H2O (R02442, EC 1.14.14.81, 1.14.14.82). Catalysed by flavonoid 3'-monooxygenase: 113846100, 113848078, 113848080, 113848081, 113852790; flavonoid 3',5'-hydroxylase: 113854599, 113856260.
  Eriodictyol <=> Taxifolin. Eriodictyol + 2-Oxoglutarate + Oxygen <=> Taxifolin + Succinate + CO2 (R03640, EC 1.14.11.9). Catalysed by naringenin 3-dioxygenase: 113858951, 113859370, 113868659.
  Taxifolin <=> Quercetin. Taxifolin + 2-Oxoglutarate + Oxygen <=> Quercetin + Succinate + CO2 + H2O (R02160, EC 1.14.20.6). Catalysed by flavonol synthase: 113848076, 113848139, 113853130.
  Isoquercitrin <=> Rutin. Isoquercitrin + UDP-L-rhamnose <=> Rutin + UDP (R04900, EC 2.4.1.159). Catalysed by flavonol-3-O-glucoside L-rhamnosyltransferase: 113873325.
  Isoquercitrin <=> Quercetin 3-O-beta-D-glucosyl-(1->2)-beta-D-glucoside. Isoquercitrin + UDP-glucose <=> Quercetin 3-O-beta-D-glucosyl-(1->2)-beta-D-glucoside + UDP (R06812, EC 2.4.1.239). Catalysed by flavonol-3-O-glucoside/galactoside glucosyltransferase: 113852629, 113853875, 113853877, 113853878, 113854136, 113854472, 113854681, 113856368, 113859147, 113859229.
  Quercetin <=> Myricetin. Quercetin + [Reduced NADPH---hemoprotein reductase] + Oxygen <=> Myricetin + [Oxidized NADPH---hemoprotein reductase] + H2O (R10258, EC 1.14.14.81). Catalysed by flavonoid 3',5'-hydroxylase: 113854599, 113856260.
  Taxifolin <=> Dihydromyricetin. Taxifolin + [Reduced NADPH---hemoprotein reductase] + Oxygen <=> Dihydromyricetin + [Oxidized NADPH---hemoprotein reductase] + H2O (R03639, EC 1.14.14.81). Catalysed by flavonoid 3',5'-hydroxylase: 113854599, 113856260.
  Dihydromyricetin <=> Myricetin. Dihydromyricetin + 2-Oxoglutarate + Oxygen <=> Myricetin + Succinate + CO2 + H2O (R06539, EC 1.14.20.6). Catalysed by flavonol synthase: 113848076, 113848139, 113853130.
  Eriodictyol <=> Pentahydroxyflavanone. Eriodictyol + [Reduced NADPH---hemoprotein reductase] + Oxygen <=> Pentahydroxyflavanone + [Oxidized NADPH---hemoprotein reductase] + H2O (R04902, EC 1.14.14.81). Catalysed by flavonoid 3',5'-hydroxylase: 113854599, 113856260.
  Pentahydroxyflavanone <=> Dihydromyricetin. Pentahydroxyflavanone + 2-Oxoglutarate + Oxygen <=> Dihydromyricetin + Succinate + CO2 (R05039, EC 1.14.11.9). Catalysed by naringenin 3-dioxygenase: 113858951, 113859370, 113868659.
  Eriodictyol <=> Luteolin. Eriodictyol + [Reduced NADPH---hemoprotein reductase] + Oxygen <=> Luteolin + [Oxidized NADPH---hemoprotein reductase] + 2 H2O (R12279, EC 1.14.19.76). Catalysed by flavone synthase II: 113857422, 113859174.
  Apigenin <=> Luteolin. Apigenin + [Reduced NADPH---hemoprotein reductase] + Oxygen <=> Luteolin + [Oxidized NADPH---hemoprotein reductase] + H2O (R06537, EC 1.14.14.81, 1.14.14.82). Catalysed by flavonoid 3'-monooxygenase: 113846100, 113848078, 113848080, 113848081, 113852790; flavonoid 3',5'-hydroxylase: 113854599, 113856260.
  Naringenin <=> Apigenin. Naringenin + [Reduced NADPH---hemoprotein reductase] + Oxygen <=> Apigenin + [Oxidized NADPH---hemoprotein reductase] + 2 H2O (R12278, EC 1.14.19.76). Catalysed by flavone synthase II: 113857422, 113859174.
  O-Succinyl-L-homoserine <=> Succinate + L-Cystathionine. O-Succinyl-L-homoserine + L-Cysteine <=> L-Cystathionine + Succinate (R03260, EC 2.5.1.48). Catalysed by cystathionine gamma-synthase: 113863926.
  Succinate <=> Succinyl-CoA. GTP + Succinate + CoA <=> GDP + Orthophosphate + Succinyl-CoA (R00432, EC 6.2.1.4). Catalysed by succinyl-CoA synthetase alpha subunit: 113867487; succinyl-CoA synthetase beta subunit: 113872350.
  Succinate <=> Succinyl-CoA. ITP + Succinate + CoA <=> IDP + Orthophosphate + Succinyl-CoA (R00727, EC 6.2.1.4). Catalysed by succinyl-CoA synthetase alpha subunit: 113867487; succinyl-CoA synthetase beta subunit: 113872350.
  Succinate <=> Fumarate. Quinone + Succinate <=> Hydroquinone + Fumarate (R02164, EC 1.3.5.1). Catalysed by succinate dehydrogenase (ubiquinone) flavoprotein subunit: 113857609, 113868512; succinate dehydrogenase (ubiquinone) iron-sulfur subunit: 113861522; succinate dehydrogenase (ubiquinone) cytochrome b560 subunit: 113858812; succinate dehydrogenase (ubiquinone) subunit 4: 113850420.
  O-Phospho-L-homoserine <=> L-Cystathionine. O-Phospho-L-homoserine + L-Cysteine <=> L-Cystathionine + Orthophosphate (R13363, EC 2.5.1.160). Catalysed by plant cystathionine gamma-synthase: 113863926.
  L-Threonine <=> Glycine. L-Threonine <=> Glycine + Acetaldehyde (R00751, EC 4.1.2.48). Catalysed by threonine aldolase: 113861686, 113872051.
  L-Threonine <=> 2-Oxobutanoate. L-Threonine <=> 2-Oxobutanoate + Ammonia (R00996, EC 4.3.1.19). Catalysed by threonine dehydratase: 113872586.
  Daidzein <=> 2'-Hydroxydaidzein. Daidzein + [Reduced NADPH---hemoprotein reductase] + Oxygen <=> 2'-Hydroxydaidzein + [Oxidized NADPH---hemoprotein reductase] + H2O (R06606, EC 1.14.14.90). Catalysed by isoflavone/4'-methoxyisoflavone 2'-hydroxylase: 113849543, 113857907, 113858397, 113867105, 113869706.
  Daidzein <=> Isoformononetin. Daidzein + S-Adenosyl-L-methionine <=> Isoformononetin + S-Adenosyl-L-homocysteine (R07724, EC 2.1.1.150). Catalysed by isoflavone-7-O-methyltransferase: 113863219, 113872610, 113872612.
  Formononetin <=> Calycosin. Formononetin + [Reduced NADPH---hemoprotein reductase] + Oxygen <=> Calycosin + [Oxidized NADPH---hemoprotein reductase] + H2O (R03006, EC 1.14.14.88). Catalysed by isoflavone 3'-hydroxylase: 113845824, 113858428.
  Pseudobaptigenin <=> 2',7-Dihydroxy-4',5'-methylenedioxyisoflavone. Pseudobaptigenin + [Reduced NADPH---hemoprotein reductase] + Oxygen <=> 2',7-Dihydroxy-4',5'-methylenedioxyisoflavone + [Oxidized NADPH---hemoprotein reductase] + H2O (R07746, EC 1.14.14.90). Catalysed by isoflavone/4'-methoxyisoflavone 2'-hydroxylase: 113849543, 113857907, 113858397, 113867105, 113869706.
  2',7-Dihydroxy-4',5'-methylenedioxyisoflavone <=> (+)-Sophorol. 2',7-Dihydroxy-4',5'-methylenedioxyisoflavone + NADPH + H+ <=> (+)-Sophorol + NADP+ (R07747, EC 1.3.1.45). Catalysed by 2'-hydroxyisoflavone reductase: 113868882, 113869189.
  Medicarpin <=> (-)-Vestitol. Medicarpin + NADPH + H+ <=> (-)-Vestitol + NADP+ (R07739, EC 1.23.1.-). Catalysed by pterocarpan reductase: 113865184.
  Medicarpin <=> (-)-Medicocarpin. Medicarpin + UDP-glucose <=> (-)-Medicocarpin + UDP (R07740, EC 2.4.1.170). Catalysed by isoflavone 7-O-glucosyltransferase: 113867100.
  Abscisate <=> 8'-Hydroxyabscisate. Abscisate + [Reduced NADPH---hemoprotein reductase] + Oxygen <=> 8'-Hydroxyabscisate + [Oxidized NADPH---hemoprotein reductase] + H2O (R07202, EC 1.14.14.137). Catalysed by (+)-abscisic acid 8'-hydroxylase: 113846735, 113857590, 113858011, 113868441, 113868568.
  Abscisate <=> Abscisic acid glucose ester. Abscisate + UDP-glucose <=> Abscisic acid glucose ester + UDP (R07575, EC 2.4.1.263). Catalysed by abscisate beta-glucosyltransferase: 113858696.
  dTDP-L-rhamnose <=> dTDP-4-oxo-6-deoxy-D-glucose. dTDP-L-rhamnose + NADP+ <=> dTDP-4-oxo-6-deoxy-D-glucose + NADPH + H+ (R08935, EC 1.1.1.-). Catalysed by 3,5-epimerase/4-reductase: 113850199.
  (6E)-8-Hydroxygeraniol <=> (6E)-8-Oxogeranial. (6E)-8-Hydroxygeraniol + 2 NADP+ <=> (6E)-8-Oxogeranial + 2 NADPH + 2 H+ (R08499, EC 1.1.1.324). Catalysed by 8-hydroxygeraniol dehydrogenase: 113868521, 113868522, 113868523.
  Geranyl diphosphate <=> all-trans-Nonaprenyl diphosphate. Geranyl diphosphate + 7 Isopentenyl diphosphate <=> all-trans-Nonaprenyl diphosphate + 7 Diphosphate (R09250, EC 2.5.1.84). Catalysed by all-trans-nonaprenyl-diphosphate synthase: 113853731.
  Liquiritigenin <=> 6,7,4'-Trihydroxyflavanone. Liquiritigenin + NADPH + H+ + Oxygen <=> 6,7,4'-Trihydroxyflavanone + NADP+ + H2O (R07711, EC 1.14.13.-). Catalysed by flavonoid 6-hydroxylase: 113854387, 113855391, 113856062, 113856069.
  6,7,4'-Trihydroxyflavanone <=> 2,6,7,4'-Tetrahydroxyisoflavanone. 6,7,4'-Trihydroxyflavanone + Oxygen + [Reduced NADPH---hemoprotein reductase] <=> 2,6,7,4'-Tetrahydroxyisoflavanone + H2O + [Oxidized NADPH---hemoprotein reductase] (R07715, EC 1.14.14.87). Catalysed by 2-hydroxyisoflavanone synthase: 113857513, 113859872.
  Genistein <=> Biochanin A. S-Adenosyl-L-methionine + Genistein <=> S-Adenosyl-L-homocysteine + Biochanin A (R02931, EC 2.1.1.46, 2.1.1.212). Catalysed by 2,7,4'-trihydroxyisoflavanone 4'-O-methyltransferase / isoflavone 4'-O-methyltransferase: 113858334.
  delta-Carotene <=> epsilon-Carotene (R07840, EC 5.5.1.18). Catalysed by lycopene epsilon-cyclase: 113853293.
  beta-Carotene <=> 9-cis-beta-Carotene (R10282, EC 5.2.1.14). Catalysed by beta-carotene isomerase: 113863820, 113873652.
  9-cis-beta-Carotene <=> 9-cis-10'-Apo-beta-carotenal. 9-cis-beta-Carotene + Oxygen <=> 9-cis-10'-Apo-beta-carotenal + beta-Ionone (R10557, EC 1.13.11.68). Catalysed by 9-cis-beta-carotene 9',10'-cleaving dioxygenase: 113849552.
  9-cis-10'-Apo-beta-carotenal <=> Carlactone. 9-cis-10'-Apo-beta-carotenal + 2 Oxygen <=> Carlactone + (2E,4E,6E)-7-Hydroxy-4-methylhepta-2,4,6-trienal (R10558, EC 1.13.11.69). Catalysed by carlactone synthase / all-trans-10'-apo-beta-carotenal 13,14-cleaving dioxygenase: 113865831.
  Links Echinenone and 3'-Hydroxyechinenone. Echinenone + 2 Reduced ferredoxin + H+ + Oxygen <=> 3'-Hydroxyechinenone + 2 Oxidized ferredoxin + H2O (R07561, EC 1.14.15.24). Catalysed by beta-carotene 3-hydroxylase: 113867250, 113872335.
  Links 3'-Hydroxyechinenone and Adonixanthin. 3'-Hydroxyechinenone + 2 Reduced ferredoxin + H+ + Oxygen <=> Adonixanthin + 2 Oxidized ferredoxin + H2O (R07569, EC 1.14.15.24). Catalysed by beta-carotene 3-hydroxylase: 113867250, 113872335.
  Echinenone <=> 3-Hydroxyechinenone. Echinenone + 2 Reduced ferredoxin + H+ + Oxygen <=> 3-Hydroxyechinenone + 2 Oxidized ferredoxin + H2O (R07562, EC 1.14.15.24). Catalysed by beta-carotene 3-hydroxylase: 113867250, 113872335.
  3-Hydroxyechinenone <=> Adonixanthin. 3-Hydroxyechinenone + 2 Reduced ferredoxin + H+ + Oxygen <=> Adonixanthin + 2 Oxidized ferredoxin + H2O (R07570, EC 1.14.15.24). Catalysed by beta-carotene 3-hydroxylase: 113867250, 113872335.
  Violaxanthin <=> Capsorubin (R07320, EC 5.3.99.8). Catalysed by capsanthin/capsorubin synthase: 113856565.
  Antheraxanthin <=> Capsanthin (R07321, EC 5.3.99.8). Catalysed by capsanthin/capsorubin synthase: 113856565.
  Dihydrokaempferol <=> Taxifolin. Dihydrokaempferol + [Reduced NADPH---hemoprotein reductase] + Oxygen <=> Taxifolin + [Oxidized NADPH---hemoprotein reductase] + H2O (R03124, EC 1.14.14.81, 1.14.14.82). Catalysed by flavonoid 3'-monooxygenase: 113846100, 113848078, 113848080, 113848081, 113852790; flavonoid 3',5'-hydroxylase: 113854599, 113856260.
  Dihydrokaempferol <=> Kaempferol. Dihydrokaempferol + 2-Oxoglutarate + Oxygen <=> Kaempferol + Succinate + CO2 + H2O (R03126, EC 1.14.20.6). Catalysed by flavonol synthase: 113848076, 113848139, 113853130.
  Kaempferol <=> Quercetin. Kaempferol + [Reduced NADPH---hemoprotein reductase] + Oxygen <=> Quercetin + [Oxidized NADPH---hemoprotein reductase] + H2O (R06538, EC 1.14.14.81, 1.14.14.82). Catalysed by flavonoid 3'-monooxygenase: 113846100, 113848078, 113848080, 113848081, 113852790; flavonoid 3',5'-hydroxylase: 113854599, 113856260.
  Kaempferol 3-O-glucoside <=> Kaempferol 3-O-beta-D-glucosyl-(1->2)-beta-D-glucoside. Kaempferol 3-O-glucoside + UDP-glucose <=> Kaempferol 3-O-beta-D-glucosyl-(1->2)-beta-D-glucoside + UDP (R06804, EC 2.4.1.239). Catalysed by flavonol-3-O-glucoside/galactoside glucosyltransferase: 113852629, 113853875, 113853877, 113853878, 113854136, 113854472, 113854681, 113856368, 113859147, 113859229.
